Sulfur metabolism in Clostridium felsineum
Subsystem of 36839.0 (lanl/friendlyNets), a genome-scale metabolic model of Clostridium felsineum. It holds 4 reactions and 5 genes.
The model file names no subsystems; reactions are grouped by the subsystem or pathway that their identifiers have in BiGG, VMH, KEGG or MetaCyc, so a group may be only a fragment of its pathway.

- APS + FADH2 => FAD + AMP + 2 H+ + Sulfite in the cytosol. AMP,sulfite:acceptor oxidoreductase (adenosine-5'-phosphosulfate-forming) (EC 1.8.99.2), encoded by WP_077851329.1 and WP_077851330.1.
- HCN + H2S2O3 <=> Thiocyanate + H+ + Sulfite in the cytosol. thiosulfate:cyanide sulfurtranserase (EC 2.8.1.1), encoded by WP_077834762.1.
- H2O + O2 + Sulfite => H2O2 + Sulfate + H+ in the cytosol. Sulfite:oxygen oxidoreductase (EC 1.8.3.1), no gene assigned.
- 3-phosphoadenylylsulfate + trdrd => Adenosine 3-5-bisphosphate + H+ + Sulfite + trdox in the cytosol. adenosine 3',5'-bisphosphate,sulfite:oxidized-thioredoxin oxidoreductase (3'-phosphoadenosine-5'-phosphosulfate -forming) (EC 1.8.4.8), encoded by WP_176124556.1 or WP_077834975.1.

Genes: WP_077851329.1, WP_077851330.1, WP_077834762.1, WP_176124556.1, WP_077834975.1